L-lysine biosynthesis V in an organism or community that the file does not name
Subsystem of GCA_000156175.1 (dienerlab/2026_strain_course), a genome-scale metabolic model of an organism or community that the file does not name. It holds 6 reactions and 1 gene.

- NAD + Isocitrate → CO2 + NADH + 2-Oxoglutarate in the cytosol. Isocitrate:NAD+ oxidoreductase (decarboxylating) (EC 1.1.1.87, 1.1.1.286), encoded by GG692711_1_273.
- NAD + Homoisocitrate → CO2 + NADH + 2-Oxoadipate in the cytosol. (1R,2S)-1-hydroxybutane-1,2,4-tricarboxylate:NAD+ oxidoreductase (decarboxylating) (EC 1.1.1.87, 1.1.1.286), encoded by GG692711_1_273.
- NAD + Homoisocitrate ⇌ H+ + NADH + Oxaloglutarate in the cytosol. (1R,2S)-1-hydroxybutane-1,2,4-tricarboxylate:NAD+ oxidoreductase (decarboxylating) (EC 1.1.1.87, 1.1.1.286), encoded by GG692711_1_273.
- H+ + Oxaloglutarate → CO2 + 2-Oxoadipate in the cytosol. (1R,2S)-1-hydroxybutane-1,2,4-tricarboxylate:NAD+ oxidoreductase (decarboxylating) (EC 1.1.1.87, 1.1.1.286), encoded by GG692711_1_273.
- NAD + D-threo-Isocitric acid → CO2 + NADH + 2-Oxoglutarate in the cytosol. Isocitrate:NAD+ oxidoreductase (decarboxylating) (EC 1.1.1.87, 1.1.1.286), encoded by GG692711_1_273.
- NAD + D-erythro-Isocitric acid → CO2 + NADH + 2-Oxoglutarate in the cytosol. Isocitrate:NAD+ oxidoreductase (decarboxylating) (EC 1.1.1.87, 1.1.1.286), encoded by GG692711_1_273.